KBase model GCF_000164695.2: Propanoate metabolism
Organism: Rothia dentocariosa ATCC 17931
5 reactions and 3 genes.
The model file names no subsystems; reactions are grouped by the subsystem or pathway that their identifiers have in BiGG, VMH, KEGG or MetaCyc, so a group may be only a fragment of its pathway.

1. ATP:propanoate adenylyltransferase, EC 6.2.1.1, 6.2.1.17
   PPi + Propionyladenylate => ATP + Propionate  (cytosol)
   Genes: HMPREF0733_RS05410

2. Propanoate:CoA ligase (ADP-forming), EC 6.2.1.13
   ATP + CoA + Propionate <=> ADP + Phosphate + Propionyl-CoA  (cytosol)
   Genes: HMPREF0733_RS05410

3. propanoyl-CoA:phosphate propanoyltransferase, EC 2.3.1.-, 2.3.1.222, 2.3.1.8
   Phosphate + Propionyl-CoA <=> CoA + Propionyl phosphate  (cytosol)
   Genes: pta

4. ATP:propanoate phosphotransferase, EC 2.7.2.1, 2.7.2.15
   ATP + Propionate <=> ADP + Propionyl phosphate  (cytosol)
   Genes: HMPREF0733_RS03540

5. Propionyladenylate:CoA propionyltransferase, EC 6.2.1.1, 6.2.1.17
   CoA + Propionyladenylate => AMP + H+ + Propionyl-CoA  (cytosol)
   Genes: HMPREF0733_RS05410